One subsystem of Sinorhizobium_meliloti_1021_SEED_model (Unsaif/metabolic_modelling_advancements), a genome-scale metabolic model of Sinorhizobium meliloti 1021: 3 reactions and 4 genes.
The model file names no subsystems; reactions are grouped by the subsystem or pathway that their identifiers have in BiGG, VMH, KEGG or MetaCyc, so a group may be only a fragment of its pathway.

1. L-Alanine racemase, EC 5.1.1.1
   L-Alanine ⇌ D-Alanine  (cytosol_0)
   Genes: smc00557

2. D-Alanine:2-oxoglutarate aminotransferase, EC 2.6.1.21
   2-Oxoglutarate + D-Alanine ⇌ D-Glutamate + Pyruvate  (cytosol_0)
   Genes: sma0093 or smc01047

3. D-AlanineD-Alanine ligase (ADP-forming), EC 6.3.2.4
   ATP + 2 D-Alanine → H+ + Phosphate + Ala-Ala + ADP  (cytosol_0)
   Genes: smc01871

Subsystem: D-Alanine metabolism